Valine, leucine, and isoleucine metabolism in Escherichia coli (genome 562.55235)
Subsystem of BiGGr 562_55235, a genome-scale metabolic model of Escherichia coli (genome 562.55235). It holds 16 reactions and 16 genes.
The model file names no subsystems; reactions are grouped by the subsystem or pathway that their identifiers have in BiGG, VMH, KEGG or MetaCyc, so a group may be only a fragment of its pathway.

reaction | equation | compartment | EC | gene rule | PMID
IPMD: 3-isopropylmalate dehydrogenase | (2R,3S)-3-isopropylmalate(2-) + NAD(1-) → (2S)-2-isopropyl-3-oxosuccinate(2-) + hydron + NADH(2-) | cytosol | 1.1.1.85 | LEGNKFKD_03664 or LEGNKFKD_01909 | -
OMCDC: 2-Oxo-4-methyl-3-carboxypentanoate decarboxylation | (2S)-2-isopropyl-3-oxosuccinate(2-) + hydron → 4-methyl-2-oxopentanoate + CO2 | cytosol | 1.1.1.85 | none (spontaneous) | -
LEUTAi: leucine transaminase (irreversible) | 4-methyl-2-oxopentanoate + L-glutamate(1-) → 2-oxoglutarate(2-) + L-leucine zwitterion | cytosol | 2.6.1.42, 2.6.1.6, 2.6.1.67 | LEGNKFKD_04353 or LEGNKFKD_04061 | -
ILETA: isoleucine transaminase | 2-oxoglutarate(2-) + L-isoleucine zwitterion ⇌ (S)-3-methyl-2-oxovalerate + L-glutamate(1-) | cytosol | 2.6.1.42 | LEGNKFKD_04353 | -
VALTA: valine transaminase | 2-oxoglutarate(2-) + L-valine zwitterion ⇌ 3-methyl-2-oxobutanoate + L-glutamate(1-) | cytosol | 2.6.1.42, 2.6.1.6 | LEGNKFKD_04353 | -
IPPS: 2-isopropylmalate synthase | 3-methyl-2-oxobutanoate + acetyl-CoA(4-) + H2O → (2S)-2-isopropylmalate(2-) + coenzyme A(4-) + hydron | cytosol | 2.3.3.13 | LEGNKFKD_03663 | -
IPPMIb: 2-isopropylmalate hydratase | 2-isopropylmaleate(2-) + H2O ⇌ (2S)-2-isopropylmalate(2-) | cytosol | 4.2.1.33 | LEGNKFKD_03666 and LEGNKFKD_03665 | -
ACHBS: 2-aceto-2-hydroxybutanoate synthase | 2-oxobutanoate + hydron + pyruvate → (S)-2-acetyl-2-hydroxybutanoate + CO2 | cytosol | 2.2.1.6 | (LEGNKFKD_00033 and LEGNKFKD_00032) or (LEGNKFKD_03661 and LEGNKFKD_03660) | -
KARA2: ketol-acid reductoisomerase (2-Acetolactate) | (S)-2-acetyl-2-hydroxybutanoate + hydron + NADPH(4-) ⇌ (2R,3R)-2,3-dihydroxy-3-methylpentanoate + NADP(3-) | cytosol | 1.1.1.86 | LEGNKFKD_04349 | -
DHAD2: Dihydroxy-acid dehydratase (2,3-dihydroxy-3-methylpentanoate) | (2R,3R)-2,3-dihydroxy-3-methylpentanoate → (S)-3-methyl-2-oxovalerate + H2O | cytosol | 4.2.1.9 | LEGNKFKD_04352 | -
KARA1: ketol-acid reductoisomerase (2,3-dihydroxy-3-methylbutanoate) | (R)-2,3-dihydroxy-3-methylbutanoate + NADP(3-) ⇌ (2S)-2-hydroxy-2-methyl-3-oxobutanoate + hydron + NADPH(4-) | cytosol | 1.1.1.383, 1.1.1.86 | LEGNKFKD_04349 | -
ACLS: acetolactate synthase | hydron + 2 pyruvate → (2S)-2-hydroxy-2-methyl-3-oxobutanoate + CO2 | cytosol | 2.2.1.6 | (LEGNKFKD_03661 and LEGNKFKD_03660) or (LEGNKFKD_00033 and LEGNKFKD_00032) | -
VPAMTr: Valine-pyruvate aminotransferase | 3-methyl-2-oxobutanoate + L-alanine ⇌ pyruvate + L-valine zwitterion | cytosol | 2.6.1.66 | LEGNKFKD_00162 | -
DHAD1: dihydroxy-acid dehydratase (2,3-dihydroxy-3-methylbutanoate) | (R)-2,3-dihydroxy-3-methylbutanoate → 3-methyl-2-oxobutanoate + H2O | cytosol | 4.2.1.9 | LEGNKFKD_04352 | -
IPPMIa: 3-isopropylmalate dehydratase | (2R,3S)-3-isopropylmalate(2-) ⇌ 2-isopropylmaleate(2-) + H2O | cytosol | 4.2.1.33 | LEGNKFKD_03666 and LEGNKFKD_03665 | -
THRD_L: L-threonine deaminase | L-threonine zwitterion → 2-oxobutanoate + ammonium | cytosol | 4.3.1.19 | LEGNKFKD_04351 or LEGNKFKD_00633 | -